output (mishakula-group/BioEMMA_article): PWY-8443
Organism: an organism or community that the file does not name
3 reactions and 6 genes.

- L-Serine -> Pyruvate + NH3 in the cytosol. L-serine ammonia-lyase (EC 4.3.1.19, 4.2.1.16), encoded by GJPNBCKF_01922 or GJPNBCKF_01927 or GJPNBCKF_03053. KEGG R00220, R00223; MetaNetX MNXR104339.
- L-Alanine <-> D-Alanine in the cytosol. alanine racemase (EC 5.1.1.10, 5.1.1.1), encoded by GJPNBCKF_00894 or GJPNBCKF_01464 or GJPNBCKF_01742. KEGG R00401; MetaNetX MNXR95693.
- L-Threonine -> NH3 + 2-Oxobutyrate in the cytosol. L-threonine ammonia-lyase (2-oxobutanoate-forming) (EC 4.3.1.19, 4.2.1.16), encoded by GJPNBCKF_03053. KEGG R00996; MetaNetX MNXR104714.

Genes: GJPNBCKF_01922, GJPNBCKF_01927, GJPNBCKF_03053, GJPNBCKF_00894, GJPNBCKF_01464, GJPNBCKF_01742